One subsystem of bin_15_operams (gzampieri/coco_paper), a genome-scale metabolic model of an organism or community that the file does not name: 15 reactions and 11 genes.
The model file names no subsystems; reactions are grouped by the subsystem or pathway that their identifiers have in BiGG, VMH, KEGG or MetaCyc, so a group may be only a fragment of its pathway.

1. Acetyl-CoA carboxylase, EC 6.4.1.2
   Acetyl-CoA + ATP + Bicarbonate => ADP + H+ + Malonyl-CoA + Phosphate  (cytosol)
   Genes: bin_15_operams__10_105 or (bin_15_operams__10_105 and bin_15_operams__27_145) or (bin_15_operams__10_105 and bin_15_operams__7_133) or (bin_15_operams__27_145 and bin_15_operams__7_133) or (bin_15_operams__10_105 and bin_15_operams__27_144 and bin_15_operams__7_133) or (bin_15_operams__10_105 and bin_15_operams__27_145 and bin_15_operams__7_133) or (bin_15_operams__10_105 and bin_15_operams__27_144 and bin_15_operams__27_145 and bin_15_operams__7_133)

2. Malonyl-CoA-ACP transacylase, EC 2.3.1.86
   Acyl carrier protein + Malonyl-CoA <=> CoA + Malonyl-[acyl-carrier protein]  (cytosol)
   Genes: bin_15_operams__4_146 or (bin_15_operams__4_144 and bin_15_operams__4_146)

3. Fatty acid biosynthesis (n-C12:0)
   Acetoacetyl-ACP + 14 H+ + 4 Malonyl-[acyl-carrier protein] + 10 NADPH => 4 Acyl carrier protein + 4 CO2 + Dodecanoyl-ACP (n-C12:0ACP) + 5 H2O + 10 NADP+  (cytosol)
   Genes: bin_15_operams__4_145 or (bin_15_operams__15_18 and bin_15_operams__4_145)

4. Acetyl-CoA ACP transacylase, EC 2.3.1.86
   Acyl carrier protein + Acetyl-CoA <=> Acetyl-ACP + CoA  (cytosol)
   Genes: bin_15_operams__4_143 or bin_15_operams__4_144 or bin_15_operams__4_147 or (bin_15_operams__4_144 and bin_15_operams__4_147)

5. Beta-ketoacyl-ACP synthase, EC 2.3.1.86
   Acetyl-ACP + H+ + Malonyl-[acyl-carrier protein] => Acyl carrier protein + Acetoacetyl-ACP + CO2  (cytosol)
   Genes: bin_15_operams__4_143 or bin_15_operams__4_147

6. Fatty acid biosynthesis (n-C14:0)
   Acetoacetyl-ACP + 17 H+ + 5 Malonyl-[acyl-carrier protein] + 12 NADPH => 5 Acyl carrier protein + 5 CO2 + 6 H2O + Myristoyl-ACP (n-C14:0ACP) + 12 NADP+  (cytosol)
   Genes: bin_15_operams__4_145 or (bin_15_operams__15_18 and bin_15_operams__4_145)

7. Fatty acid biosynthesis (n-C14:1)
   Acetoacetyl-ACP + 16 H+ + 5 Malonyl-[acyl-carrier protein] + 11 NADPH => 5 Acyl carrier protein + 5 CO2 + 6 H2O + 11 NADP+ + Cis-tetradec-7-enoyl-[acyl-carrier protein] (n-C14:1)  (cytosol)
   Genes: bin_15_operams__15_18 and bin_15_operams__4_145

8. Fatty acid biosynthesis (n-C16:0)
   Acetoacetyl-ACP + 20 H+ + 6 Malonyl-[acyl-carrier protein] + 14 NADPH => 6 Acyl carrier protein + 6 CO2 + 7 H2O + 14 NADP+ + Palmitoyl-ACP (n-C16:0ACP)  (cytosol)
   Genes: bin_15_operams__4_145 or (bin_15_operams__15_18 and bin_15_operams__4_145)

9. Fatty acid biosynthesis (n-C16:1)
   Acetoacetyl-ACP + 19 H+ + 6 Malonyl-[acyl-carrier protein] + 13 NADPH => 6 Acyl carrier protein + 6 CO2 + 7 H2O + Cis-hexadec-9-enoyl-[acyl-carrier protein] (n-C16:1) + 13 NADP+  (cytosol)
   Genes: bin_15_operams__15_18 and bin_15_operams__4_145

10. Fatty acid biosynthesis (n-C18:1)
   Acetoacetyl-ACP + 22 H+ + 7 Malonyl-[acyl-carrier protein] + 15 NADPH => 7 Acyl carrier protein + 7 CO2 + 8 H2O + 15 NADP+ + Cis-octadec-11-enoyl-[acyl-carrier protein] (n-C18:1)  (cytosol)
   Genes: bin_15_operams__15_18 and bin_15_operams__4_145

11. 3-hydroxy-myristoyl-ACP synthesis
   Dodecanoyl-ACP (n-C12:0ACP) + 2 H+ + Malonyl-[acyl-carrier protein] + NADPH => (R)-3-Hydroxytetradecanoyl-[acyl-carrier protein] + Acyl carrier protein + CO2 + NADP+  (cytosol)
   Genes: bin_15_operams__4_143 or bin_15_operams__4_145 or (bin_15_operams__29_20 and bin_15_operams__4_143) or (bin_15_operams__4_143 and bin_15_operams__4_145)

12. Beta-ketoacyl-ACP synthase (2), EC 2.3.1.180
   Acetyl-CoA + H+ + Malonyl-[acyl-carrier protein] => Acetoacetyl-ACP + CO2 + CoA  (cytosol)
   Genes: bin_15_operams__4_143 or bin_15_operams__4_147

13. Malonyl-ACP decarboxylase, EC 4.1.1.87
   H+ + Malonyl-[acyl-carrier protein] => Acetyl-ACP + CO2  (cytosol)
   Genes: bin_15_operams__4_143 or bin_15_operams__4_147

14. Acyl-CoA dehydrogenase (butanoyl-CoA), EC 1.3.99.3
   Butanoyl-CoA + FAD <=> Crotonoyl-CoA + FADH2  (cytosol)

15. Acyl-CoA dehydrogenase (hexanoyl-CoA), EC 1.3.99.3
   FAD + Hexanoyl-CoA (n-C6:0CoA) <=> FADH2 + Trans-Hex-2-enoyl-CoA  (cytosol)

Genes: bin_15_operams__10_105, bin_15_operams__27_145, bin_15_operams__7_133, bin_15_operams__27_144, bin_15_operams__4_143, bin_15_operams__4_144, bin_15_operams__4_147, bin_15_operams__4_145, bin_15_operams__15_18, bin_15_operams__29_20, bin_15_operams__4_146

Subsystem: Membrane Lipid Metabolism